One subsystem of GCA_014931415.1 (dienerlab/2026_strain_course), a genome-scale metabolic model of an organism or community that the file does not name: 7 reactions and 3 genes.

- H+ + 2 Pyruvate -> CO2 + ALCTT in the cytosol. pyruvate:pyruvate acetaldehydetransferase (decarboxylating) (EC 2.2.1.6), encoded by CP063121_1_1612 and (CP063121_1_1613 or CP063121_1_533).
- ALCTT + TPP <-> Pyruvate + 2-Hydroxyethyl-ThPP in the cytosol. 2-Acetolactate pyruvate-lyase (carboxylating) (EC 2.2.1.6), encoded by CP063121_1_1612 and (CP063121_1_1613 or CP063121_1_533).
- H+ + Pyruvate + TPP -> CO2 + 2-Hydroxyethyl-ThPP in the cytosol. pyruvate:thiamin diphosphate acetaldehydetransferase (decarboxylating) (EC 2.2.1.6), encoded by CP063121_1_1612 and (CP063121_1_1613 or CP063121_1_533).
- 2-Hydroxyethyl-ThPP + 2-Oxobutyrate <-> TPP + 2-Aceto-2-hydroxybutanoate in the cytosol. (S)-2-Aceto-2-hydroxybutanoate pyruvate-lyase (carboxylating) (EC 2.2.1.6), encoded by CP063121_1_1612 and (CP063121_1_1613 or CP063121_1_533).
- TPP + (2S)-2-hydroxy-2-methyl-3-oxobutanoate <-> Pyruvate + 2-Hydroxyethyl-ThPP in the cytosol. (S)-2-Acetolactate pyruvate-lyase (carboxylating) (EC 2.2.1.6), encoded by CP063121_1_1612 and (CP063121_1_1613 or CP063121_1_533).
- H+ + Pyruvate + 2-Oxobutyrate -> CO2 + 2-Aceto-2-hydroxybutanoate in the cytosol. pyruvate:2-oxobutanoate acetaldehydetransferase (decarboxylating) (EC 2.2.1.6), encoded by CP063121_1_1612 and (CP063121_1_1613 or CP063121_1_533).
- H+ + 2 Pyruvate -> CO2 + (2S)-2-hydroxy-2-methyl-3-oxobutanoate in the cytosol. pyruvate:pyruvate acetaldehydetransferase (decarboxylating) (EC 2.2.1.6), encoded by CP063121_1_1612 and (CP063121_1_1613 or CP063121_1_533).

Genes: CP063121_1_1612, CP063121_1_1613, CP063121_1_533

Subsystem: pyruvate fermentation to (S)-acetoin